ecModel (SysBioChalmers/EnzymeConstrained_humanModels): Chondroitin sulfate degradation
Organism: Homo sapiens
40 reactions and 19 genes.
The model file names no subsystems; reactions are grouped by the subsystem or pathway that their identifiers have in BiGG, VMH, KEGG or MetaCyc, so a group may be only a fragment of its pathway.

1. HMR_7501
   chondroitin sulfate A (GalNAc4S-GlcA) proteoglycan + H2O => L-serine + chondroitin sulfate A (GalNAc4S-GlcA), free chain  (lysosome)
   Genes: CHST3 or CHST7 or CHST15

2. (No1) (HMR_7502No1)
   chondroitin sulfate A (GalNAc4S-GlcA), free chain [lysosome] + H2O [lysosome] + 3.07992e-06 prot_P15848 [extracellular] => chondroitin sulfate A (GalNAc4S-GlcA), degradation product 1 [lysosome] + sulfate [lysosome]
   Genes: ARSB

3. (arm) (arm_HMR_7504)
   chondroitin sulfate A (GalNAc4S-GlcA), degradation product 1 + H2O => pmet_HMR_7504  (lysosome)
   Genes: HEXB or HEXD or HEXA

4. (arm) (arm_HMR_7503)
   chondroitin sulfate A (GalNAc4S-GlcA), free chain + 2 H2O => pmet_HMR_7503  (lysosome)
   Genes: HEXB or HYAL2 or HYAL4 or HYAL1 or HEXD or HYAL3 or HEXA

5. HMR_7513
   chondroitin sulfate B - dermatan sulfate (IdoA2S-GalNAc4S) proteoglycan + H2O => L-serine + chondroitin sulfate B - dermatan sulfate (IdoA2S-GalNAc4S), free chain  (lysosome)
   Genes: HEXB or HYAL2 or HYAL4 or HYAL1 or HEXD or HYAL3 or HEXA

6. (No1) (HMR_7514No1)
   chondroitin sulfate B - dermatan sulfate (IdoA2S-GalNAc4S), free chain [lysosome] + H2O [lysosome] + 3.07992e-06 prot_P15848 [extracellular] => chondroitin sulfate B - dermatan sulfate (IdoA2S-GalNAc4S), degradation product 1 [lysosome] + sulfate [lysosome]
   Genes: ARSB

7. (arm) (arm_HMR_7516)
   chondroitin sulfate B - dermatan sulfate (IdoA2S-GalNAc4S), degradation product 1 + H2O => pmet_HMR_7516  (lysosome)
   Genes: HEXB or HEXD or HEXA

8. (arm) (arm_HMR_7515)
   chondroitin sulfate B - dermatan sulfate (IdoA2S-GalNAc4S), free chain + 2 H2O => pmet_HMR_7515  (lysosome)
   Genes: HEXB or HYAL2 or HYAL4 or HYAL1 or HEXD or HYAL3 or HEXA

9. HMR_7525
   chondroitin sulfate C (GalNAc6S-GlcA) proteoglycan + H2O => L-serine + chondroitin sulfate C (GalNAc6S-GlcA), free chain  (lysosome)
   Genes: HEXB or HEXD or HEXA

10. (arm) (arm_HMR_7526)
   chondroitin sulfate C (GalNAc6S-GlcA), free chain + H2O => pmet_HMR_7526  (lysosome)
   Genes: CTSA or GALNS or GLB1 or NEU1

11. (arm) (arm_HMR_7527)
   chondroitin sulfate C (GalNAc6S-GlcA), free chain + 2 H2O => pmet_HMR_7527  (lysosome)
   Genes: HEXB or HEXD or HEXA

12. HMR_7541
   chondroitin sulfate D (GlcNAc6S-GlcA2S) proteoglycan + H2O => L-serine + chondroitin sulfate D (GlcNAc6S-GlcA2S), free chain  (lysosome)
   Genes: HEXB or HEXD or HEXA

13. (arm) (arm_HMR_7542)
   chondroitin sulfate D (GlcNAc6S-GlcA2S), free chain + H2O => pmet_HMR_7542  (lysosome)
   Genes: CTSA or GALNS or GLB1 or NEU1

14. (arm) (arm_HMR_7543)
   chondroitin sulfate D (GlcNAc6S-GlcA2S), free chain + 2 H2O => pmet_HMR_7543  (lysosome)
   Genes: HEXB or HEXD or HEXA

15. HMR_7545
   chondroitin sulfate D (GlcNAc6S-GlcA2S), degradation product 2 + H2O => chondroitin sulfate D (GlcNAc6S-GlcA2S), degradation product 3 + sulfate  (lysosome)
   Genes: HEXB or HEXD or HEXA

16. (arm) (arm_HMR_7546)
   chondroitin sulfate D (GlcNAc6S-GlcA2S), degradation product 3 + H2O => pmet_HMR_7546  (lysosome)
   Genes: KL or GUSB

17. HMR_7557
   chondroitin sulfate E (GalNAc4,6diS-GlcA) proteoglycan + H2O => L-serine + chondroitin sulfate E (GalNAc4,6diS-GlcA), free chain  (lysosome)
   Genes: HEXB or HEXD or HEXA

18. (No1) (HMR_7558No1)
   chondroitin sulfate E (GalNAc4,6diS-GlcA), free chain [lysosome] + H2O [lysosome] + 3.07992e-06 prot_P15848 [extracellular] => chondroitin sulfate E (GalNAc4,6diS-GlcA), degradation product 1 [lysosome] + sulfate [lysosome]
   Genes: ARSB

19. (arm) (arm_HMR_7560)
   chondroitin sulfate E (GalNAc4,6diS-GlcA), degradation product 1 + H2O => pmet_HMR_7560  (lysosome)
   Genes: CTSA or GALNS or GLB1 or NEU1

20. (arm) (arm_HMR_7559)
   chondroitin sulfate E (GalNAc4,6diS-GlcA), free chain + 3 H2O => pmet_HMR_7559  (lysosome)
   Genes: HEXB or HYAL2 or HYAL4 or HYAL1 or HEXD or HYAL3 or HEXA

21. (arm) (arm_HMR_7505)
   chondroitin sulfate A (GalNAc4S-GlcA), degradation product 2 + H2O => pmet_HMR_7505  (lysosome)
   Genes: KL or GUSB

22. (No1) (HMR_7517No1)
   chondroitin sulfate B - dermatan sulfate (IdoA2S-GalNAc4S), degradation product 2 [lysosome] + H2O [lysosome] + 1.25691e-06 prot_P22304 [extracellular] => chondroitin sulfate B - dermatan sulfate (IdoA2S-GalNAc4S), degradation product 3 [lysosome] + sulfate [lysosome]
   Genes: IDS

23. (No1) (HMR_7518No1)
   chondroitin sulfate B - dermatan sulfate (IdoA2S-GalNAc4S), degradation product 3 [lysosome] + H2O [lysosome] + 0.000334672 prot_P35475 [extracellular] => chondroitin sulfate A (GalNAc4S-GlcA), degradation product 3 [lysosome] + L-iduronic acid [lysosome]
   Genes: IDUA

24. (No1) (HMR_7506No1)
   chondroitin sulfate A (GalNAc4S-GlcA), degradation product 3 [lysosome] + H2O [lysosome] + 3.07992e-06 prot_P15848 [extracellular] => chondroitin sulfate A (GalNAc4S-GlcA), degradation product 4 [lysosome] + sulfate [lysosome]
   Genes: ARSB

25. (arm) (arm_HMR_7507)
   chondroitin sulfate A (GalNAc4S-GlcA), degradation product 4 + H2O => pmet_HMR_7507  (lysosome)
   Genes: HEXB or HYAL2 or HYAL4 or HYAL1 or HEXD or HYAL3 or HEXA

26. (arm) (arm_HMR_7528)
   chondroitin sulfate C (GalNAc6S-GlcA), degradation product 1 + H2O => pmet_HMR_7528  (lysosome)
   Genes: HEXB or HEXD or HEXA

27. (arm) (arm_HMR_7529)
   chondroitin sulfate C (GalNAc6S-GlcA), degradation product 2 + H2O => pmet_HMR_7529  (lysosome)
   Genes: KL or GUSB

28. (arm) (arm_HMR_7530)
   chondroitin sulfate C (GalNAc6S-GlcA), degradation product 3 + H2O => pmet_HMR_7530  (lysosome)
   Genes: CTSA or GALNS or GLB1 or NEU1

29. (arm) (arm_HMR_7531)
   chondroitin sulfate C (GalNAc6S-GlcA), degradation product 3 + 2 H2O => pmet_HMR_7531  (lysosome)
   Genes: HEXB or HEXD or HEXA

30. (arm) (arm_HMR_7532)
   chondroitin sulfate C (GalNAc6S-GlcA), degradation product 4 + H2O => pmet_HMR_7532  (lysosome)
   Genes: HEXB or HEXD or HEXA

31. (arm) (arm_HMR_7544)
   chondroitin sulfate D (GlcNAc6S-GlcA2S), degradation product 1 + H2O => pmet_HMR_7544  (lysosome)
   Genes: HEXB or HEXD or HEXA

32. (arm) (arm_HMR_7547)
   chondroitin sulfate D (GlcNAc6S-GlcA2S), degradation product 4 + H2O => pmet_HMR_7547  (lysosome)
   Genes: CTSA or GALNS or GLB1 or NEU1

33. (arm) (arm_HMR_7548)
   chondroitin sulfate D (GlcNAc6S-GlcA2S), degradation product 4 + 2 H2O => pmet_HMR_7548  (lysosome)
   Genes: HEXB or HEXD or HEXA

34. (arm) (arm_HMR_7549)
   chondroitin sulfate D (GlcNAc6S-GlcA2S), degradation product 5 + H2O => pmet_HMR_7549  (lysosome)
   Genes: HEXB or HEXD or HEXA

35. (arm) (arm_HMR_7561)
   chondroitin sulfate E (GalNAc4,6diS-GlcA), degradation product 2 + H2O => pmet_HMR_7561  (lysosome)
   Genes: HEXB or HEXD or HEXA

36. (arm) (arm_HMR_7562)
   chondroitin sulfate E (GalNAc4,6diS-GlcA), degradation product 3 + H2O => pmet_HMR_7562  (lysosome)
   Genes: KL or GUSB

37. (arm) (arm_HMR_7563)
   chondroitin sulfate E (GalNAc4,6diS-GlcA), degradation product 4 + 3 H2O => pmet_HMR_7563  (lysosome)
   Genes: HEXB or HEXD or HEXA

38. (No1) (HMR_7564No1)
   chondroitin sulfate E (GalNAc4,6diS-GlcA), degradation product 4 [lysosome] + H2O [lysosome] + 3.07992e-06 prot_P15848 [extracellular] => chondroitin sulfate E (GalNAc4,6diS-GlcA), degradation product 5 [lysosome] + sulfate [lysosome]
   Genes: ARSB

39. (arm) (arm_HMR_7565)
   chondroitin sulfate E (GalNAc4,6diS-GlcA), degradation product 5 + H2O => pmet_HMR_7565  (lysosome)
   Genes: CTSA or HYAL2 or HYAL4 or HYAL1 or GALNS or GLB1 or HYAL3

40. (arm) (arm_HMR_7566)
   chondroitin sulfate E (GalNAc4,6diS-GlcA), degradation product 6 + H2O => pmet_HMR_7566  (lysosome)
   Genes: HEXB or HEXD or HEXA

Genes: CHST3, CHST7, CHST15, HEXB, HYAL2, HYAL4, HYAL1, HEXD, HYAL3, HEXA, ARSB, KL, GUSB, IDS, IDUA, CTSA, GALNS, GLB1, NEU1